Respiration in Bifidobacterium breve DSM 20213 = JCM 1192
Subsystem of Bifidobacterium breve DSM 20213 (Lishijiagg/GEM_for_AI_training), a genome-scale metabolic model of Bifidobacterium breve DSM 20213 = JCM 1192. It holds 4 reactions and 8 genes.
The model file names no subsystems; reactions are grouped by the subsystem or pathway that their identifiers have in BiGG, VMH, KEGG or MetaCyc, so a group may be only a fragment of its pathway.

reaction | equation | compartment | EC | gene rule | PMID
Ferredoxin oxidoreductase | Reduced-Ferredoxin + NADP+ ⇌ Oxidized-Ferredoxin + H+ + NADPH | cytosol | - | BBBR_RS00400 | -
ATP synthase (four protons for one ATP) | ADP [cytosol] + 4 H+ [extracellular] + phosphate [cytosol] → ATP-energy [cytosol] + 3 H+ [cytosol] + H2O [cytosol] | several | - | BBBR_RS01380 and unknown gene and atpA [BBBR_RS01365] and unknown gene and BBBR_RS01370 and atpD [BBBR_RS01375] and BBBR_RS01360 and unknown genes | -
Fe2 NAD oxidoreductase | 2 Fe2+ + H+ + NAD+ ⇌ 2 Fe3+ + NADH | cytosol | - | BBBR_RS00095 | -
Sn-glycerol 3-phosphate:quinone oxidoreductase | Glycerol 3-phosphate + Chinone ⇌ Dihydroxyacetone phosphate + Hydroquinone | cytosol | - | BBBR_RS01430 [WP_014483426.1] | -